# Fatty acid metabolism - Limnoglobus roseus
KEGG pathway lrs01212
Organism: Limnoglobus roseus (Prokaryotes > Bacteria > Planctomycetota > Limnoglobus)
Genes are placed on KEGG's reference pathway by orthology. The organism may not use every step.
Class: Pathway map

[Fatty acid biosynthesis, elongation (module M00083, complete in this genome)]
(1) Acetyl-[acyl-carrier protein] + Malonyl-[acyl-carrier protein] => Acetoacetyl-[acp]. Acetyl-[acyl-carrier protein] + Malonyl-[acyl-carrier protein] <=> Acetoacetyl-[acp] + CO2 + Acyl-carrier protein (R04355, EC 2.3.1.179). Catalysed by 3-oxoacyl-[acyl-carrier-protein] synthase II: PX52LOC_01277, PX52LOC_01278, PX52LOC_05154, fabF (PX52LOC_06792).
(2) Acetoacetyl-[acp] => (3R)-3-Hydroxybutanoyl-[acyl-carrier protein]. (3R)-3-Hydroxybutanoyl-[acyl-carrier protein] + NADP+ <=> Acetoacetyl-[acp] + NADPH + H+ (R04533, EC 1.1.1.100). Catalysed by 3-oxoacyl-[acyl-carrier protein] reductase: PX52LOC_00358, PX52LOC_01281, PX52LOC_01283, folK (PX52LOC_01506), PX52LOC_01976, PX52LOC_01980, PX52LOC_02943, PX52LOC_03173, PX52LOC_07326.
(3) (3R)-3-Hydroxybutanoyl-[acyl-carrier protein] => But-2-enoyl-[acyl-carrier protein]. (3R)-3-Hydroxybutanoyl-[acyl-carrier protein] <=> But-2-enoyl-[acyl-carrier protein] + H2O (R04428, EC 4.2.1.59). Catalysed by 3-hydroxyacyl-[acyl-carrier-protein] dehydratase: PX52LOC_01279, PX52LOC_01282, PX52LOC_07483.
(4) But-2-enoyl-[acyl-carrier protein] => Butyryl-[acp]. Butyryl-[acp] + NAD+ <=> But-2-enoyl-[acyl-carrier protein] + NADH + H+ (R04429, EC 1.3.1.9). Catalysed by enoyl-[acyl-carrier protein] reductase I: PX52LOC_03571. Alternatively: Butyryl-[acp] + NADP+ <=> But-2-enoyl-[acyl-carrier protein] + NADPH + H+ (R04430, EC 1.3.1.10). Catalysed by enoyl-[acyl-carrier protein] reductase I: PX52LOC_03571.
(5) Butyryl-[acp] + Malonyl-[acyl-carrier protein] => 3-Oxohexanoyl-[acp]. Butyryl-[acp] + Malonyl-[acyl-carrier protein] <=> 3-Oxohexanoyl-[acp] + CO2 + Acyl-carrier protein (R04952, EC 2.3.1.179). Catalysed by 3-oxoacyl-[acyl-carrier-protein] synthase II: PX52LOC_01277, PX52LOC_01278, PX52LOC_05154, fabF.
(6) 3-Oxohexanoyl-[acp] => (3R)-3-Hydroxyhexanoyl-[acyl-carrier protein]. (3R)-3-Hydroxyhexanoyl-[acyl-carrier protein] + NADP+ <=> 3-Oxohexanoyl-[acp] + NADPH + H+ (R04953, EC 1.1.1.100). Catalysed by 3-oxoacyl-[acyl-carrier protein] reductase: PX52LOC_00358, PX52LOC_01281, PX52LOC_01283, folK, PX52LOC_01976, PX52LOC_01980, PX52LOC_02943, PX52LOC_03173, PX52LOC_07326.
(7) (3R)-3-Hydroxyhexanoyl-[acyl-carrier protein] => trans-Hex-2-enoyl-[acp]. (3R)-3-Hydroxyhexanoyl-[acyl-carrier protein] <=> trans-Hex-2-enoyl-[acp] + H2O (R04954, EC 4.2.1.59). Catalysed by 3-hydroxyacyl-[acyl-carrier-protein] dehydratase: PX52LOC_01279, PX52LOC_01282, PX52LOC_07483.
(8) trans-Hex-2-enoyl-[acp] => Hexanoyl-[acp]. Hexanoyl-[acp] + NAD+ <=> trans-Hex-2-enoyl-[acp] + NADH + H+ (R04955, EC 1.3.1.9). Catalysed by enoyl-[acyl-carrier protein] reductase I: PX52LOC_03571. Alternatively: Hexanoyl-[acp] + NADP+ <=> trans-Hex-2-enoyl-[acp] + NADPH + H+ (R04956, EC 1.3.1.10). Catalysed by enoyl-[acyl-carrier protein] reductase I: PX52LOC_03571.
(9) Hexanoyl-[acp] + Malonyl-[acyl-carrier protein] => 3-Oxooctanoyl-[acp]. Hexanoyl-[acp] + Malonyl-[acyl-carrier protein] <=> 3-Oxooctanoyl-[acp] + CO2 + Acyl-carrier protein (R04957, EC 2.3.1.179). Catalysed by 3-oxoacyl-[acyl-carrier-protein] synthase II: PX52LOC_01277, PX52LOC_01278, PX52LOC_05154, fabF.
(10) 3-Oxooctanoyl-[acp] => (3R)-3-Hydroxyoctanoyl-[acyl-carrier protein]. (3R)-3-Hydroxyoctanoyl-[acyl-carrier protein] + NADP+ <=> 3-Oxooctanoyl-[acp] + NADPH + H+ (R04536, EC 1.1.1.100). Catalysed by 3-oxoacyl-[acyl-carrier protein] reductase: PX52LOC_00358, PX52LOC_01281, PX52LOC_01283, folK, PX52LOC_01976, PX52LOC_01980, PX52LOC_02943, PX52LOC_03173, PX52LOC_07326.
(11) (3R)-3-Hydroxyoctanoyl-[acyl-carrier protein] => trans-Oct-2-enoyl-[acp]. (3R)-3-Hydroxyoctanoyl-[acyl-carrier protein] <=> trans-Oct-2-enoyl-[acp] + H2O (R04537, EC 4.2.1.59). Catalysed by 3-hydroxyacyl-[acyl-carrier-protein] dehydratase: PX52LOC_01279, PX52LOC_01282, PX52LOC_07483.
(12) trans-Oct-2-enoyl-[acp] => Octanoyl-[acp]. Octanoyl-[acp] + NAD+ <=> trans-Oct-2-enoyl-[acp] + NADH + H+ (R04958, EC 1.3.1.9). Catalysed by enoyl-[acyl-carrier protein] reductase I: PX52LOC_03571. Alternatively: Octanoyl-[acp] + NADP+ <=> trans-Oct-2-enoyl-[acp] + NADPH + H+ (R04959, EC 1.3.1.10). Catalysed by enoyl-[acyl-carrier protein] reductase I: PX52LOC_03571.
(13) Octanoyl-[acp] + Malonyl-[acyl-carrier protein] => 3-Oxodecanoyl-[acp]. Octanoyl-[acp] + Malonyl-[acyl-carrier protein] <=> 3-Oxodecanoyl-[acp] + CO2 + Acyl-carrier protein (R04960, EC 2.3.1.179). Catalysed by 3-oxoacyl-[acyl-carrier-protein] synthase II: PX52LOC_01277, PX52LOC_01278, PX52LOC_05154, fabF.
(14) 3-Oxodecanoyl-[acp] => (3R)-3-Hydroxydecanoyl-[acyl-carrier protein]. (3R)-3-Hydroxydecanoyl-[acyl-carrier protein] + NADP+ <=> 3-Oxodecanoyl-[acp] + NADPH (R04534, EC 1.1.1.100). Catalysed by 3-oxoacyl-[acyl-carrier protein] reductase: PX52LOC_00358, PX52LOC_01281, PX52LOC_01283, folK, PX52LOC_01976, PX52LOC_01980, PX52LOC_02943, PX52LOC_03173, PX52LOC_07326.
(15) (3R)-3-Hydroxydecanoyl-[acyl-carrier protein] => trans-Dec-2-enoyl-[acp]. (3R)-3-Hydroxydecanoyl-[acyl-carrier protein] <=> trans-Dec-2-enoyl-[acp] + H2O (R04535, EC 4.2.1.59). Catalysed by 3-hydroxyacyl-[acyl-carrier-protein] dehydratase: PX52LOC_01279, PX52LOC_01282, PX52LOC_07483.
(16) trans-Dec-2-enoyl-[acp] => Decanoyl-[acp]. Decanoyl-[acp] + NAD+ <=> trans-Dec-2-enoyl-[acp] + NADH + H+ (R04961, EC 1.3.1.9). Catalysed by enoyl-[acyl-carrier protein] reductase I: PX52LOC_03571. Alternatively: Decanoyl-[acp] + NADP+ <=> trans-Dec-2-enoyl-[acp] + NADPH + H+ (R04962, EC 1.3.1.10). Catalysed by enoyl-[acyl-carrier protein] reductase I: PX52LOC_03571.
(17) Decanoyl-[acp] + Malonyl-[acyl-carrier protein] => 3-Oxododecanoyl-[acp]. Decanoyl-[acp] + Malonyl-[acyl-carrier protein] <=> 3-Oxododecanoyl-[acp] + CO2 + Acyl-carrier protein (R04963, EC 2.3.1.179). Catalysed by 3-oxoacyl-[acyl-carrier-protein] synthase II: PX52LOC_01277, PX52LOC_01278, PX52LOC_05154, fabF.
(18) 3-Oxododecanoyl-[acp] => (3R)-3-Hydroxydodecanoyl-[acyl-carrier protein]. (3R)-3-Hydroxydodecanoyl-[acyl-carrier protein] + NADP+ <=> 3-Oxododecanoyl-[acp] + NADPH + H+ (R04964, EC 1.1.1.100). Catalysed by 3-oxoacyl-[acyl-carrier protein] reductase: PX52LOC_00358, PX52LOC_01281, PX52LOC_01283, folK, PX52LOC_01976, PX52LOC_01980, PX52LOC_02943, PX52LOC_03173, PX52LOC_07326.
(19) (3R)-3-Hydroxydodecanoyl-[acyl-carrier protein] => trans-Dodec-2-enoyl-[acp]. (3R)-3-Hydroxydodecanoyl-[acyl-carrier protein] <=> trans-Dodec-2-enoyl-[acp] + H2O (R04965, EC 4.2.1.59). Catalysed by 3-hydroxyacyl-[acyl-carrier-protein] dehydratase: PX52LOC_01279, PX52LOC_01282, PX52LOC_07483.
(20) trans-Dodec-2-enoyl-[acp] => Dodecanoyl-[acyl-carrier protein]. Dodecanoyl-[acyl-carrier protein] + NAD+ <=> trans-Dodec-2-enoyl-[acp] + NADH + H+ (R04724, EC 1.3.1.9). Catalysed by enoyl-[acyl-carrier protein] reductase I: PX52LOC_03571. Alternatively: Dodecanoyl-[acyl-carrier protein] + NADP+ <=> trans-Dodec-2-enoyl-[acp] + NADPH + H+ (R04725, EC 1.3.1.10). Catalysed by enoyl-[acyl-carrier protein] reductase I: PX52LOC_03571.
(21) Dodecanoyl-[acyl-carrier protein] + Malonyl-[acyl-carrier protein] => 3-Oxotetradecanoyl-[acp]. Dodecanoyl-[acyl-carrier protein] + Malonyl-[acyl-carrier protein] <=> 3-Oxotetradecanoyl-[acp] + CO2 + Acyl-carrier protein (R04726, EC 2.3.1.179). Catalysed by 3-oxoacyl-[acyl-carrier-protein] synthase II: PX52LOC_01277, PX52LOC_01278, PX52LOC_05154, fabF.
(22) 3-Oxotetradecanoyl-[acp] => (3R)-3-Hydroxytetradecanoyl-[acyl-carrier protein]. (3R)-3-Hydroxytetradecanoyl-[acyl-carrier protein] + NADP+ <=> 3-Oxotetradecanoyl-[acp] + NADPH + H+ (R04566, EC 1.1.1.100). Catalysed by 3-oxoacyl-[acyl-carrier protein] reductase: PX52LOC_00358, PX52LOC_01281, PX52LOC_01283, folK, PX52LOC_01976, PX52LOC_01980, PX52LOC_02943, PX52LOC_03173, PX52LOC_07326.
(23) (3R)-3-Hydroxytetradecanoyl-[acyl-carrier protein] => trans-Tetradec-2-enoyl-[acp]. (3R)-3-Hydroxytetradecanoyl-[acyl-carrier protein] <=> trans-Tetradec-2-enoyl-[acp] + H2O (R04568, EC 4.2.1.59). Catalysed by 3-hydroxyacyl-[acyl-carrier-protein] dehydratase: PX52LOC_01279, PX52LOC_01282, PX52LOC_07483.
(24) trans-Tetradec-2-enoyl-[acp] => Tetradecanoyl-[acp]. Tetradecanoyl-[acp] + NAD+ <=> trans-Tetradec-2-enoyl-[acp] + NADH + H+ (R04966, EC 1.3.1.9). Catalysed by enoyl-[acyl-carrier protein] reductase I: PX52LOC_03571. Alternatively: Tetradecanoyl-[acp] + NADP+ <=> trans-Tetradec-2-enoyl-[acp] + NADPH + H+ (R04967, EC 1.3.1.10). Catalysed by enoyl-[acyl-carrier protein] reductase I: PX52LOC_03571.
(25) Tetradecanoyl-[acp] + Malonyl-[acyl-carrier protein] => 3-Oxohexadecanoyl-[acp]. Tetradecanoyl-[acp] + Malonyl-[acyl-carrier protein] <=> 3-Oxohexadecanoyl-[acp] + CO2 + Acyl-carrier protein (R04968, EC 2.3.1.179). Catalysed by 3-oxoacyl-[acyl-carrier-protein] synthase II: PX52LOC_01277, PX52LOC_01278, PX52LOC_05154, fabF.
(26) 3-Oxohexadecanoyl-[acp] => (3R)-3-Hydroxypalmitoyl-[acyl-carrier protein]. (3R)-3-Hydroxypalmitoyl-[acyl-carrier protein] + NADP+ <=> 3-Oxohexadecanoyl-[acp] + NADPH + H+ (R04543, EC 1.1.1.100). Catalysed by 3-oxoacyl-[acyl-carrier protein] reductase: PX52LOC_00358, PX52LOC_01281, PX52LOC_01283, folK, PX52LOC_01976, PX52LOC_01980, PX52LOC_02943, PX52LOC_03173, PX52LOC_07326.
(27) (3R)-3-Hydroxypalmitoyl-[acyl-carrier protein] => trans-Hexadec-2-enoyl-[acp]. (3R)-3-Hydroxypalmitoyl-[acyl-carrier protein] <=> trans-Hexadec-2-enoyl-[acp] + H2O (R04544, EC 4.2.1.59). Catalysed by 3-hydroxyacyl-[acyl-carrier-protein] dehydratase: PX52LOC_01279, PX52LOC_01282, PX52LOC_07483.
(28) trans-Hexadec-2-enoyl-[acp] => Hexadecanoyl-[acp]. Hexadecanoyl-[acp] + NAD+ <=> trans-Hexadec-2-enoyl-[acp] + NADH + H+ (R04969, EC 1.3.1.9). Catalysed by enoyl-[acyl-carrier protein] reductase I: PX52LOC_03571. Alternatively: Hexadecanoyl-[acp] + NADP+ <=> trans-Hexadec-2-enoyl-[acp] + NADPH + H+ (R04970, EC 1.3.1.10). Catalysed by enoyl-[acyl-carrier protein] reductase I: PX52LOC_03571.

[Fatty acid biosynthesis, initiation (module M00082, complete in this genome)]
(1) Acetyl-CoA => Malonyl-CoA. ATP + Acetyl-CoA + HCO3- <=> ADP + Orthophosphate + Malonyl-CoA (R00742, EC 6.4.1.2). Catalysed by acetyl-CoA carboxylase, biotin carboxylase subunit: accC (PX52LOC_02058); acetyl-CoA carboxylase carboxyl transferase subunit alpha: PX52LOC_05506; acetyl-CoA carboxylase carboxyl transferase subunit beta: PX52LOC_01072; acetyl-CoA carboxylase biotin carboxyl carrier protein: PX52LOC_02059.
(2) Malonyl-CoA => Malonyl-[acyl-carrier protein]. Malonyl-CoA + Acyl-carrier protein <=> CoA + Malonyl-[acyl-carrier protein] (R01626, EC 2.3.1.39). Catalysed by [acyl-carrier-protein] S-malonyltransferase: PX52LOC_06790.
(3) From the substrate of step 1: Acetyl-CoA => Acetyl-[acyl-carrier protein]. Reaction R01624. No gene is listed for this step.
(4) Acetyl-[acyl-carrier protein] + Malonyl-[acyl-carrier protein] => Acetoacetyl-[acp]. Reaction R04355 (PX52LOC_01277, PX52LOC_01278, PX52LOC_05154, fabF), as in step 1 of module M00083.
  Alternative to steps 3-4: Acetyl-CoA + Malonyl-[acyl-carrier protein] => Acetoacetyl-[acp]. Acetyl-CoA + Malonyl-[acyl-carrier protein] <=> Acetoacetyl-[acp] + CoA + CO2 (R10707, EC 2.3.1.180). Catalysed by 3-oxoacyl-[acyl-carrier-protein] synthase III: PX52LOC_00336, PX52LOC_05612.

[Further reactions]
  trans-Hexadec-2-enoyl-CoA <=> (S)-3-Hydroxyhexadecanoyl-CoA. (S)-3-Hydroxyhexadecanoyl-CoA <=> trans-Hexadec-2-enoyl-CoA + H2O (R04738, EC 4.2.1.17). Catalysed by 3-hydroxyacyl-CoA dehydrogenase / enoyl-CoA hydratase / 3-hydroxybutyryl-CoA epimerase: PX52LOC_02896.
  (S)-3-Hydroxyhexadecanoyl-CoA <=> 3-Oxopalmitoyl-CoA. (S)-3-Hydroxyhexadecanoyl-CoA + NAD+ <=> 3-Oxopalmitoyl-CoA + NADH + H+ (R04737, EC 1.1.1.35). Catalysed by 3-hydroxyacyl-CoA dehydrogenase / enoyl-CoA hydratase / 3-hydroxybutyryl-CoA epimerase: PX52LOC_02896.
  trans-Tetradec-2-enoyl-CoA <=> (S)-3-Hydroxytetradecanoyl-CoA. (S)-3-Hydroxytetradecanoyl-CoA <=> trans-Tetradec-2-enoyl-CoA + H2O (R04740, EC 4.2.1.17). Catalysed by 3-hydroxyacyl-CoA dehydrogenase / enoyl-CoA hydratase / 3-hydroxybutyryl-CoA epimerase: PX52LOC_02896.
  (S)-3-Hydroxytetradecanoyl-CoA <=> 3-Oxotetradecanoyl-CoA. (S)-3-Hydroxytetradecanoyl-CoA + NAD+ <=> 3-Oxotetradecanoyl-CoA + NADH (R04739, EC 1.1.1.35). Catalysed by 3-hydroxyacyl-CoA dehydrogenase / enoyl-CoA hydratase / 3-hydroxybutyryl-CoA epimerase: PX52LOC_02896.
  2-trans-Dodecenoyl-CoA <=> (S)-3-Hydroxydodecanoyl-CoA. (S)-3-Hydroxydodecanoyl-CoA <=> 2-trans-Dodecenoyl-CoA + H2O (R04170, EC 4.2.1.17). Catalysed by 3-hydroxyacyl-CoA dehydrogenase / enoyl-CoA hydratase / 3-hydroxybutyryl-CoA epimerase: PX52LOC_02896.
  (S)-3-Hydroxydodecanoyl-CoA <=> 3-Oxododecanoyl-CoA. (S)-3-Hydroxydodecanoyl-CoA + NAD+ <=> 3-Oxododecanoyl-CoA + NADH + H+ (R04741, EC 1.1.1.35). Catalysed by 3-hydroxyacyl-CoA dehydrogenase / enoyl-CoA hydratase / 3-hydroxybutyryl-CoA epimerase: PX52LOC_02896.
  trans-Dec-2-enoyl-CoA <=> (S)-Hydroxydecanoyl-CoA. (S)-Hydroxydecanoyl-CoA <=> trans-Dec-2-enoyl-CoA + H2O (R04744, EC 4.2.1.17). Catalysed by 3-hydroxyacyl-CoA dehydrogenase / enoyl-CoA hydratase / 3-hydroxybutyryl-CoA epimerase: PX52LOC_02896.
  trans-Oct-2-enoyl-CoA <=> (S)-3-Hydroxyoctanoyl-CoA. (S)-3-Hydroxyoctanoyl-CoA <=> trans-Oct-2-enoyl-CoA + H2O (R04746, EC 4.2.1.17). Catalysed by 3-hydroxyacyl-CoA dehydrogenase / enoyl-CoA hydratase / 3-hydroxybutyryl-CoA epimerase: PX52LOC_02896.
  (S)-3-Hydroxyoctanoyl-CoA <=> 3-Oxooctanoyl-CoA. (S)-3-Hydroxyoctanoyl-CoA + NAD+ <=> 3-Oxooctanoyl-CoA + NADH + H+ (R04745, EC 1.1.1.35). Catalysed by 3-hydroxyacyl-CoA dehydrogenase / enoyl-CoA hydratase / 3-hydroxybutyryl-CoA epimerase: PX52LOC_02896.
  trans-Hex-2-enoyl-CoA <=> (S)-Hydroxyhexanoyl-CoA. (S)-Hydroxyhexanoyl-CoA <=> trans-Hex-2-enoyl-CoA + H2O (R04749, EC 4.2.1.17). Catalysed by 3-hydroxyacyl-CoA dehydrogenase / enoyl-CoA hydratase / 3-hydroxybutyryl-CoA epimerase: PX52LOC_02896.
  (S)-Hydroxyhexanoyl-CoA <=> 3-Oxohexanoyl-CoA. (S)-Hydroxyhexanoyl-CoA + NAD+ <=> 3-Oxohexanoyl-CoA + NADH + H+ (R04748, EC 1.1.1.35). Catalysed by 3-hydroxyacyl-CoA dehydrogenase / enoyl-CoA hydratase / 3-hydroxybutyryl-CoA epimerase: PX52LOC_02896.
  3-Oxohexanoyl-CoA <=> Butanoyl-CoA + Acetyl-CoA. Acetyl-CoA + Butanoyl-CoA <=> CoA + 3-Oxohexanoyl-CoA (R01177, EC 2.3.1.9). Catalysed by acetyl-CoA C-acetyltransferase: PX52LOC_02338.
  Crotonoyl-CoA <=> (S)-3-Hydroxybutanoyl-CoA. (S)-3-Hydroxybutanoyl-CoA <=> Crotonoyl-CoA + H2O (R03026, EC 4.2.1.17). Catalysed by 3-hydroxyacyl-CoA dehydrogenase / enoyl-CoA hydratase / 3-hydroxybutyryl-CoA epimerase: PX52LOC_02896.
  (S)-3-Hydroxybutanoyl-CoA <=> Acetoacetyl-CoA. (S)-3-Hydroxybutanoyl-CoA + NAD+ <=> Acetoacetyl-CoA + NADH + H+ (R01975, EC 1.1.1.35). Catalysed by 3-hydroxyacyl-CoA dehydrogenase / enoyl-CoA hydratase / 3-hydroxybutyryl-CoA epimerase: PX52LOC_02896.
  Acetoacetyl-CoA <=> Acetyl-CoA. 2 Acetyl-CoA <=> CoA + Acetoacetyl-CoA (R00238, EC 2.3.1.9). Catalysed by acetyl-CoA C-acetyltransferase: PX52LOC_02338.
  Hexadecanoyl-[acp] => 3-Oxostearoyl-[acp]. Hexadecanoyl-[acp] + Malonyl-[acyl-carrier protein] <=> 3-Oxostearoyl-[acp] + Acyl-carrier protein + CO2 (R07762, EC 2.3.1.179). Catalysed by 3-oxoacyl-[acyl-carrier-protein] synthase II: PX52LOC_01277, PX52LOC_01278, PX52LOC_05154, fabF.
  3-Oxostearoyl-[acp] => (3R)-3-Hydroxyoctadecanoyl-[acyl-carrier protein]. 3-Oxostearoyl-[acp] + NADPH + H+ <=> (3R)-3-Hydroxyoctadecanoyl-[acyl-carrier protein] + NADP+ (R07763, EC 1.1.1.100). Catalysed by 3-oxoacyl-[acyl-carrier protein] reductase: PX52LOC_00358, PX52LOC_01281, PX52LOC_01283, folK, PX52LOC_01976, PX52LOC_01980, PX52LOC_02943, PX52LOC_03173, PX52LOC_07326.
  (3R)-3-Hydroxyoctadecanoyl-[acyl-carrier protein] => (2E)-Octadecenoyl-[acp]. (3R)-3-Hydroxyoctadecanoyl-[acyl-carrier protein] <=> (2E)-Octadecenoyl-[acp] + H2O (R07764, EC 2.3.1.-, 4.2.1.-). Catalysed by 3-hydroxyacyl-[acyl-carrier-protein] dehydratase: PX52LOC_01279, PX52LOC_01282, PX52LOC_07483.
  (2E)-Octadecenoyl-[acp] => Octadecanoyl-[acyl-carrier protein]. (2E)-Octadecenoyl-[acp] + NADH + H+ <=> Octadecanoyl-[acyl-carrier protein] + NAD+ (R07765, EC 1.3.1.9). Catalysed by enoyl-[acyl-carrier protein] reductase I: PX52LOC_03571.
  Links Octadecanoyl-[acyl-carrier protein] and Oleoyl-[acyl-carrier protein]. Octadecanoyl-[acyl-carrier protein] + 2 Reduced ferredoxin + Oxygen + 2 H+ <=> Oleoyl-[acyl-carrier protein] + 2 Oxidized ferredoxin + 2 H2O (R03370, EC 1.14.19.2). Catalysed by acyl-[acyl-carrier protein] desaturase: desA1 (PX52LOC_00353).
  Links Stearoyl-CoA and Oleoyl-CoA. Stearoyl-CoA + 2 Ferrocytochrome b5 + Oxygen + 2 H+ <=> Oleoyl-CoA + 2 Ferricytochrome b5 + 2 H2O (R02222, EC 1.14.19.1). Catalysed by stearoyl-CoA desaturase (Delta-9 desaturase): PX52LOC_04698, PX52LOC_05173, PX52LOC_06076, PX52LOC_07618, PX52LOC_07716.

[Modules complete in this genome]
  Fatty acid biosynthesis, initiation (M00082)
  Fatty acid biosynthesis, elongation (M00083)
